One subsystem of Oryza_sativa_SEED_model (dengxiao01/model_contorl), a genome-scale metabolic model of Oryza sativa: 3 reactions and 10 genes.
The model file names no subsystems; reactions are grouped by the subsystem or pathway that their identifiers have in BiGG, VMH, KEGG or MetaCyc, so a group may be only a fragment of its pathway.

1. fatty-acid--CoA ligase (decanoate), peroxisomal, EC 6.2.1.3
   ATP + CoA + Decanoate -> PPi + AMP + H+ + Decanoyl-CoA  (stroma_0)
   Genes: LOC_Os11g04980.1 or LOC_Os11g35400.1 or LOC_Os06g06350.1 or LOC_Os05g04170.1 or LOC_Os12g04990.1 or LOC_Os01g46750.1 or LOC_Os11g06880.1 or LOC_Os12g07110.1 or LOC_Os01g48910.2 or LOC_Os05g25310.1

2. fatty-acid--CoA ligase (decanoate), peroxisomal, EC 6.2.1.3
   ATP + CoA + Decanoate -> PPi + AMP + H+ + Decanoyl-CoA  (endoplasmic_Reticulum_0)
   Genes: LOC_Os11g04980.1 or LOC_Os11g35400.1 or LOC_Os06g06350.1 or LOC_Os05g04170.1 or LOC_Os12g04990.1 or LOC_Os01g46750.1 or LOC_Os11g06880.1 or LOC_Os12g07110.1 or LOC_Os01g48910.2 or LOC_Os05g25310.1

3. fatty-acid--CoA ligase (decanoate), peroxisomal, EC 6.2.1.3
   ATP + CoA + Decanoate -> PPi + AMP + H+ + Decanoyl-CoA  (peroxisome_0)
   Genes: LOC_Os11g04980.1 or LOC_Os11g35400.1 or LOC_Os06g06350.1 or LOC_Os05g04170.1 or LOC_Os12g04990.1 or LOC_Os01g46750.1 or LOC_Os11g06880.1 or LOC_Os12g07110.1 or LOC_Os01g48910.2 or LOC_Os05g25310.1

Genes: LOC_Os11g04980.1, LOC_Os11g35400.1, LOC_Os06g06350.1, LOC_Os05g04170.1, LOC_Os12g04990.1, LOC_Os01g46750.1, LOC_Os11g06880.1, LOC_Os12g07110.1, LOC_Os01g48910.2, LOC_Os05g25310.1

Subsystem: fatty acid salvage